One subsystem of PlantCoreMetabolism v1.3.0 (cropsinsilico/ODE_FBA_Photosynthesis2021), a genome-scale metabolic model of an organism or community that the file does not name: 8 reactions and 16 genes.

- 0.1 H+ + 0.9 ATP + L-ASPARTATE + 0.1 aATP → 0.8 ADP + 0.2 aADP + L-BETA-ASPARTYL-P in the plastid. ASPARTATEKIN-RXN:Aspartate kinase (EC 2.7.2.4), encoded by Glyma.02G066100 or Glyma.19G102100 or Glyma.18G002900 or Glyma.16G147300.
- H+ + NADPH + L-BETA-ASPARTYL-P → NADP + Pi + L-ASPARTATE-SEMIALDEHYDE in the plastid. ASPARTATE-SEMIALDEHYDE-DEHYDROGENASE-RXN:Aspartate-semialdehyde dehydrogenase (EC 1.2.1.11), encoded by Glyma.08G047800.
- L-ASPARTATE-SEMIALDEHYDE + Pyruvate → 2-3-DIHYDRODIPICOLINATE + 2 H2O + H+ in the plastid. DIHYDRODIPICSYN-RXN:dihydrodipicolinate synthase (EC 4.2.1.52), encoded by Glyma.09G268200 or Glyma.18G221700 or Glyma.03G022300.
- NADPH + H+ + 2-3-DIHYDRODIPICOLINATE → DELTA1-PIPERIDEINE-2-6-DICARBOXYLATE + NADP in the plastid. DIHYDROPICRED-RXN:Dihydrodipicolinate reductase (EC 1.3.1.26), encoded by Glyma.16G028900.
- H+ + L-Glutamate + DELTA1-PIPERIDEINE-2-6-DICARBOXYLATE + H2O → 2-KETOGLUTARATE + LL-DIAMINOPIMELATE in the plastid. RXN-7737:NIL (EC 2.6.1.-), encoded by Glyma.14G167700 or Glyma.07G185700 or Glyma.14G167600 or Glyma.08G180600.
- LL-DIAMINOPIMELATE → MESO-DIAMINOPIMELATE in the plastid. DIAMINOPIMEPIM-RXN:Diaminopimelate epimerase (EC 5.1.1.7), no gene assigned.
- H+ + MESO-DIAMINOPIMELATE → L-Lysine + CARBON-DIOXIDE in the plastid. DIAMINOPIMDECARB-RXN:Diaminopimelate decarboxylase (EC 4.1.1.20), encoded by Glyma.10G053600 or Glyma.13G140700 or Glyma.19G182000.
- H+ + 2-3-DIHYDRODIPICOLINATE + NADH → NAD + DELTA1-PIPERIDEINE-2-6-DICARBOXYLATE in the plastid. DIHYDROPICRED-RXN:Dihydrodipicolinate reductase (EC 1.3.1.26), encoded by Glyma.16G028900.

Genes: Glyma.10G053600, Glyma.13G140700, Glyma.19G182000, Glyma.02G066100, Glyma.19G102100, Glyma.18G002900, Glyma.16G147300, Glyma.08G047800, Glyma.16G028900, Glyma.14G167700, Glyma.07G185700, Glyma.14G167600, Glyma.08G180600, Glyma.09G268200, Glyma.18G221700, Glyma.03G022300

Subsystem: lysinebiosynthesisVI